blankName (saracardoso/Metabolic_Models): Transport reactions (part 6 of 21)
Organism: Homo sapiens
4034 reactions and 586 genes.

844. MAR05526
   leucine [cytosol] + tryptophan [extracellular] <-> leucine [extracellular] + tryptophan [cytosol]
   Genes: SLC7A5
   Evidence: PMID 14770309, 14770310

845. MAR05535
   leucine [cytosol] + phenylalanine [extracellular] <-> leucine [extracellular] + phenylalanine [cytosol]
   Genes: SLC7A5 or ABCA1
   Evidence: PMID 14770309, 14770310

846. MAR05543
   leucine [cytosol] + tyrosine [extracellular] <-> leucine [extracellular] + tyrosine [cytosol]
   Genes: SLC7A5
   Evidence: PMID 14770309, 14770310

847. MAR05557
   leucine [cytosol] + proline [extracellular] <-> leucine [extracellular] + proline [cytosol]
   Genes: SLC7A5
   Evidence: PMID 14770309, 14770310

848. MAR05559
   leucine [cytosol] + valine [extracellular] <-> leucine [extracellular] + valine [cytosol]
   Genes: SLC7A5
   Evidence: PMID 14770309, 14770310

849. MAR05560
   leucine [cytosol] + threonine [extracellular] <-> leucine [extracellular] + threonine [cytosol]
   Genes: SLC7A5
   Evidence: PMID 14770309, 14770310

850. MAR05561
   homoserine [cytosol] + leucine [extracellular] <-> homoserine [extracellular] + leucine [cytosol]
   Genes: SLC7A5
   Evidence: PMID 14770309, 14770310

851. MAR05510
   homoserine [cytosol] + serine [extracellular] <-> homoserine [extracellular] + serine [cytosol]
   Genes: SLC7A5
   Evidence: PMID 14770309, 14770310

852. MAR05521
   homoserine [cytosol] + methionine [extracellular] <-> homoserine [extracellular] + methionine [cytosol]
   Genes: SLC7A5
   Evidence: PMID 14770309, 14770310

853. MAR05531
   homoserine [cytosol] + tryptophan [extracellular] <-> homoserine [extracellular] + tryptophan [cytosol]
   Genes: SLC7A5 or ABCA1
   Evidence: PMID 14770309, 14770310

854. MAR05540
   homoserine [cytosol] + phenylalanine [extracellular] <-> homoserine [extracellular] + phenylalanine [cytosol]
   Genes: SLC7A5 or ABCA1
   Evidence: PMID 14770309, 14770310

855. MAR05548
   homoserine [cytosol] + tyrosine [extracellular] <-> homoserine [extracellular] + tyrosine [cytosol]
   Genes: SLC7A5
   Evidence: PMID 14770309, 14770310

856. MAR05566
   homoserine [cytosol] + proline [extracellular] <-> homoserine [extracellular] + proline [cytosol]
   Genes: SLC7A5
   Evidence: PMID 14770309, 14770310

857. MAR05573
   homoserine [cytosol] + valine [extracellular] <-> homoserine [extracellular] + valine [cytosol]
   Genes: SLC7A5
   Evidence: PMID 14770309, 14770310

858. MAR05575
   homoserine [cytosol] + threonine [extracellular] <-> homoserine [extracellular] + threonine [cytosol]
   Genes: SLC7A5
   Evidence: PMID 14770309, 14770310

859. MAR05577
   homoserine [cytosol] + isoleucine [extracellular] <-> homoserine [extracellular] + isoleucine [cytosol]
   Genes: SLC7A5
   Evidence: PMID 14770309, 14770310

860. MAR05800
   homoserine [extracellular] + Na+ [extracellular] + serine [cytosol] -> homoserine [cytosol] + Na+ [cytosol] + serine [extracellular]
   Genes: SLC7A6
   Evidence: PMID 14770309, 14770310 Closed in the default model.

861. MAR05441
   homoserine [cytosol] -> homoserine [extracellular]
   Genes: SLC43A1
   Evidence: PMID 12930836, 16288981, 911815, 10049700, 10574970, 11389679, 11557028, 11564694, 12824232, 14574404 Closed in the default model.

862. MAR05801
   homoserine [extracellular] + methionine [cytosol] + Na+ [extracellular] -> homoserine [cytosol] + methionine [extracellular] + Na+ [cytosol]
   Genes: SLC7A6
   Evidence: PMID 14770309, 14770310 Closed in the default model.

863. MAR05645
   homoserine [cytosol] + Na+ [extracellular] + serine [extracellular] -> homoserine [extracellular] + Na+ [cytosol] + serine [cytosol]
   Genes: SLC7A6 or SLC7A5
   Evidence: PMID 14770309, 14770310

864. MAR05802
   homoserine [extracellular] + Na+ [extracellular] + tryptophan [cytosol] -> homoserine [cytosol] + Na+ [cytosol] + tryptophan [extracellular]
   Genes: SLC7A6
   Evidence: PMID 14770309, 14770310 Closed in the default model.

865. MAR05660
   homoserine [cytosol] + methionine [extracellular] + Na+ [extracellular] -> homoserine [extracellular] + methionine [cytosol] + Na+ [cytosol]
   Genes: SLC7A6 or SLC7A5
   Evidence: PMID 14770309, 14770310

866. MAR05803
   homoserine [extracellular] + Na+ [extracellular] + phenylalanine [cytosol] -> homoserine [cytosol] + Na+ [cytosol] + phenylalanine [extracellular]
   Genes: SLC7A6
   Evidence: PMID 14770309, 14770310 Closed in the default model.

867. MAR05675
   homoserine [cytosol] + Na+ [extracellular] + tryptophan [extracellular] -> homoserine [extracellular] + Na+ [cytosol] + tryptophan [cytosol]
   Genes: SLC7A6 or SLC7A5
   Evidence: PMID 14770309, 14770310

868. MAR05804
   homoserine [extracellular] + Na+ [extracellular] + tyrosine [cytosol] -> homoserine [cytosol] + Na+ [cytosol] + tyrosine [extracellular]
   Genes: SLC7A6
   Evidence: PMID 14770309, 14770310 Closed in the default model.

869. MAR05690
   homoserine [cytosol] + Na+ [extracellular] + phenylalanine [extracellular] -> homoserine [extracellular] + Na+ [cytosol] + phenylalanine [cytosol]
   Genes: SLC7A6
   Evidence: PMID 14770309, 14770310 Closed in the default model.

870. MAR05806
   homoserine [extracellular] + leucine [cytosol] + Na+ [extracellular] -> homoserine [cytosol] + leucine [extracellular] + Na+ [cytosol]
   Genes: SLC7A6
   Evidence: PMID 14770309, 14770310 Closed in the default model.

871. MAR05705
   homoserine [cytosol] + Na+ [extracellular] + tyrosine [extracellular] -> homoserine [extracellular] + Na+ [cytosol] + tyrosine [cytosol]
   Genes: SLC7A6
   Evidence: PMID 14770309, 14770310 Closed in the default model.

872. MAR05807
   homoserine [extracellular] + Na+ [extracellular] + proline [cytosol] -> homoserine [cytosol] + Na+ [cytosol] + proline [extracellular]
   Genes: SLC7A6
   Evidence: PMID 14770309, 14770310 Closed in the default model.

873. MAR05735
   homoserine [cytosol] + leucine [extracellular] + Na+ [extracellular] -> homoserine [extracellular] + leucine [cytosol] + Na+ [cytosol]
   Genes: SLC7A6
   Evidence: PMID 14770309, 14770310 Closed in the default model.

874. MAR05809
   homoserine [extracellular] + Na+ [extracellular] + valine [cytosol] -> homoserine [cytosol] + Na+ [cytosol] + valine [extracellular]
   Genes: SLC7A6
   Evidence: PMID 14770309, 14770310 Closed in the default model.

875. MAR05750
   homoserine [cytosol] + Na+ [extracellular] + proline [extracellular] -> homoserine [extracellular] + Na+ [cytosol] + proline [cytosol]
   Genes: SLC7A6
   Evidence: PMID 14770309, 14770310 Closed in the default model.

876. MAR05810
   homoserine [extracellular] + Na+ [extracellular] + threonine [cytosol] -> homoserine [cytosol] + Na+ [cytosol] + threonine [extracellular]
   Genes: SLC7A6
   Evidence: PMID 14770309, 14770310 Closed in the default model.

877. MAR05780
   homoserine [cytosol] + Na+ [extracellular] + valine [extracellular] -> homoserine [extracellular] + Na+ [cytosol] + valine [cytosol]
   Genes: SLC7A6
   Evidence: PMID 14770309, 14770310 Closed in the default model.

878. MAR05811
   homoserine [extracellular] + isoleucine [cytosol] + Na+ [extracellular] -> homoserine [cytosol] + isoleucine [extracellular] + Na+ [cytosol]
   Genes: SLC7A6
   Evidence: PMID 14770309, 14770310 Closed in the default model.

879. MAR05795
   homoserine [cytosol] + Na+ [extracellular] + threonine [extracellular] -> homoserine [extracellular] + Na+ [cytosol] + threonine [cytosol]
   Genes: SLC7A6
   Evidence: PMID 14770309, 14770310 Closed in the default model.

880. MAR05897
   homoserine [extracellular] + lysine [cytosol] + Na+ [extracellular] -> homoserine [cytosol] + lysine [extracellular] + Na+ [cytosol]
   Genes: SLC7A6
   Evidence: PMID 14770309, 14770310 Closed in the default model.

881. MAR05826
   homoserine [cytosol] + isoleucine [extracellular] + Na+ [extracellular] -> homoserine [extracellular] + isoleucine [cytosol] + Na+ [cytosol]
   Genes: SLC7A6
   Evidence: PMID 14770309, 14770310 Closed in the default model.

882. MAR05899
   homoserine [extracellular] + Na+ [extracellular] + ornithine [cytosol] -> homoserine [cytosol] + Na+ [cytosol] + ornithine [extracellular]
   Genes: SLC7A6
   Evidence: PMID 14770309, 14770310 Closed in the default model.

883. MAR05921
   homoserine [cytosol] + lysine [extracellular] -> homoserine [extracellular] + lysine [cytosol]
   Genes: SLC7A9 and SLC7A6 and SLC3A1
   Evidence: PMID 14770309, 14770310 Closed in the default model.

884. MAR06379
   homoserine [extracellular] + Na+ [extracellular] -> homoserine [cytosol] + Na+ [cytosol]
   Genes: SLC7A2 or SLC7A1 or SLC7A3
   Evidence: PMID 12845534, 10823827, 11452978, 15632147 Closed in the default model.

885. MAR05953
   homoserine [cytosol] + ornithine [extracellular] -> homoserine [extracellular] + ornithine [cytosol]
   Genes: SLC7A9 and SLC7A6 and SLC3A1
   Evidence: PMID 14770309, 14770310 Closed in the default model.

886. MAR06383
   H+ [cytosol] + homoserine [extracellular] + Na+ [extracellular] -> H+ [extracellular] + homoserine [cytosol] + Na+ [cytosol]
   Genes: SLC7A2 or SLC7A1 or SLC7A3
   Evidence: PMID 12845534 Closed in the default model.

887. MAR05844
   Na+ [extracellular] + ornithine [cytosol] + serine [extracellular] -> Na+ [cytosol] + ornithine [extracellular] + serine [cytosol]
   Genes: SLC7A6
   Evidence: PMID 14770309, 14770310 Closed in the default model.

888. MAR05094
   ornithine [extracellular] -> ornithine [cytosol]
   Genes: SLC7A2 or SLC38A4 or SLC7A1 or SLC7A3
   Evidence: PMID 14770310, 11004451, 15465786, 16082501, 17466261, 7718542, 10049700, 10072483, 10391915, 10574970, 11311135, 11389679, 11557028, 11564694, 11742812, 11827462, 12117417, 12824232, 14574404, 7690540, 9751058, 9759917, 12883891, 16288981, 1904693, 4424190, 6432599, 9868191 Closed in the default model.

889. MAR05849
   methionine [extracellular] + Na+ [extracellular] + ornithine [cytosol] -> methionine [cytosol] + Na+ [cytosol] + ornithine [extracellular]
   Genes: SLC7A6
   Evidence: PMID 14770309, 14770310 Closed in the default model.

890. MAR05500
   methionine [cytosol] + serine [extracellular] <-> methionine [extracellular] + serine [cytosol]
   Genes: SLC7A5
   Evidence: PMID 14770309, 14770310

891. MAR05512
   methionine [cytosol] + tryptophan [extracellular] <-> methionine [extracellular] + tryptophan [cytosol]
   Genes: SLC7A5
   Evidence: PMID 14770309, 14770310

892. MAR05513
   methionine [cytosol] + phenylalanine [extracellular] <-> methionine [extracellular] + phenylalanine [cytosol]
   Genes: SLC7A5
   Evidence: PMID 14770309, 14770310

893. MAR05514
   methionine [cytosol] + tyrosine [extracellular] <-> methionine [extracellular] + tyrosine [cytosol]
   Genes: SLC7A5
   Evidence: PMID 14770309, 14770310

894. MAR05517
   methionine [cytosol] + proline [extracellular] <-> methionine [extracellular] + proline [cytosol]
   Genes: SLC7A5
   Evidence: PMID 14770309, 14770310

895. MAR05519
   methionine [cytosol] + valine [extracellular] <-> methionine [extracellular] + valine [cytosol]
   Genes: SLC7A5
   Evidence: PMID 14770309, 14770310

896. MAR05520
   methionine [cytosol] + threonine [extracellular] <-> methionine [extracellular] + threonine [cytosol]
   Genes: SLC7A5
   Evidence: PMID 14770309, 14770310

897. MAR05522
   isoleucine [cytosol] + methionine [extracellular] <-> isoleucine [extracellular] + methionine [cytosol]
   Genes: SLC7A5
   Evidence: PMID 14770309, 14770310

898. MAR05511
   isoleucine [cytosol] + serine [extracellular] <-> isoleucine [extracellular] + serine [cytosol]
   Genes: SLC7A5
   Evidence: PMID 14770309, 14770310

899. MAR05532
   isoleucine [cytosol] + tryptophan [extracellular] <-> isoleucine [extracellular] + tryptophan [cytosol]
   Genes: SLC7A5 or ABCA1
   Evidence: PMID 14770309, 14770310

900. MAR05541
   isoleucine [cytosol] + phenylalanine [extracellular] <-> isoleucine [extracellular] + phenylalanine [cytosol]
   Genes: SLC7A5 or ABCA1
   Evidence: PMID 14770309, 14770310

901. MAR05549
   isoleucine [cytosol] + tyrosine [extracellular] <-> isoleucine [extracellular] + tyrosine [cytosol]
   Genes: SLC7A5
   Evidence: PMID 14770309, 14770310

902. MAR05562
   isoleucine [cytosol] + leucine [extracellular] <-> isoleucine [extracellular] + leucine [cytosol]
   Genes: SLC7A5
   Evidence: PMID 14770309, 14770310

903. MAR05567
   isoleucine [cytosol] + proline [extracellular] <-> isoleucine [extracellular] + proline [cytosol]
   Genes: SLC7A5
   Evidence: PMID 14770309, 14770310

904. MAR05574
   isoleucine [cytosol] + valine [extracellular] <-> isoleucine [extracellular] + valine [cytosol]
   Genes: SLC7A5
   Evidence: PMID 14770309, 14770310

905. MAR05576
   isoleucine [cytosol] + threonine [extracellular] <-> isoleucine [extracellular] + threonine [cytosol]
   Genes: SLC7A5
   Evidence: PMID 14770309, 14770310

906. MAR05815
   isoleucine [extracellular] + Na+ [extracellular] + serine [cytosol] -> isoleucine [cytosol] + Na+ [cytosol] + serine [extracellular]
   Genes: SLC7A6
   Evidence: PMID 14770309, 14770310 Closed in the default model.

907. MAR05646
   isoleucine [cytosol] + Na+ [extracellular] + serine [extracellular] -> isoleucine [extracellular] + Na+ [cytosol] + serine [cytosol]
   Genes: SLC7A6 or SLC7A5
   Evidence: PMID 14770309, 14770310

908. MAR05816
   isoleucine [extracellular] + methionine [cytosol] + Na+ [extracellular] -> isoleucine [cytosol] + methionine [extracellular] + Na+ [cytosol]
   Genes: SLC7A6
   Evidence: PMID 14770309, 14770310 Closed in the default model.

909. MAR05661
   isoleucine [cytosol] + methionine [extracellular] + Na+ [extracellular] -> isoleucine [extracellular] + methionine [cytosol] + Na+ [cytosol]
   Genes: SLC7A6 or SLC7A5
   Evidence: PMID 14770309, 14770310

910. MAR05817
   isoleucine [extracellular] + Na+ [extracellular] + tryptophan [cytosol] -> isoleucine [cytosol] + Na+ [cytosol] + tryptophan [extracellular]
   Genes: SLC7A6
   Evidence: PMID 14770309, 14770310 Closed in the default model.

911. MAR05676
   isoleucine [cytosol] + Na+ [extracellular] + tryptophan [extracellular] -> isoleucine [extracellular] + Na+ [cytosol] + tryptophan [cytosol]
   Genes: SLC7A6 or SLC7A5
   Evidence: PMID 14770309, 14770310

912. MAR05818
   isoleucine [extracellular] + Na+ [extracellular] + phenylalanine [cytosol] -> isoleucine [cytosol] + Na+ [cytosol] + phenylalanine [extracellular]
   Genes: SLC7A6
   Evidence: PMID 14770309, 14770310 Closed in the default model.

913. MAR05691
   isoleucine [cytosol] + Na+ [extracellular] + phenylalanine [extracellular] -> isoleucine [extracellular] + Na+ [cytosol] + phenylalanine [cytosol]
   Genes: SLC7A6
   Evidence: PMID 14770309, 14770310 Closed in the default model.

914. MAR05819
   isoleucine [extracellular] + Na+ [extracellular] + tyrosine [cytosol] -> isoleucine [cytosol] + Na+ [cytosol] + tyrosine [extracellular]
   Genes: SLC7A6
   Evidence: PMID 14770309, 14770310 Closed in the default model.

915. MAR05706
   isoleucine [cytosol] + Na+ [extracellular] + tyrosine [extracellular] -> isoleucine [extracellular] + Na+ [cytosol] + tyrosine [cytosol]
   Genes: SLC7A6
   Evidence: PMID 14770309, 14770310 Closed in the default model.

916. MAR05821
   isoleucine [extracellular] + leucine [cytosol] + Na+ [extracellular] -> isoleucine [cytosol] + leucine [extracellular] + Na+ [cytosol]
   Genes: SLC7A6
   Evidence: PMID 14770309, 14770310 Closed in the default model.

917. MAR05736
   isoleucine [cytosol] + leucine [extracellular] + Na+ [extracellular] -> isoleucine [extracellular] + leucine [cytosol] + Na+ [cytosol]
   Genes: SLC7A6
   Evidence: PMID 14770309, 14770310 Closed in the default model.

918. MAR05822
   isoleucine [extracellular] + Na+ [extracellular] + proline [cytosol] -> isoleucine [cytosol] + Na+ [cytosol] + proline [extracellular]
   Genes: SLC7A6
   Evidence: PMID 14770309, 14770310 Closed in the default model.

919. MAR05751
   isoleucine [cytosol] + Na+ [extracellular] + proline [extracellular] -> isoleucine [extracellular] + Na+ [cytosol] + proline [cytosol]
   Genes: SLC7A6
   Evidence: PMID 14770309, 14770310 Closed in the default model.

920. MAR05824
   isoleucine [extracellular] + Na+ [extracellular] + valine [cytosol] -> isoleucine [cytosol] + Na+ [cytosol] + valine [extracellular]
   Genes: SLC7A6
   Evidence: PMID 14770309, 14770310 Closed in the default model.

921. MAR05781
   isoleucine [cytosol] + Na+ [extracellular] + valine [extracellular] -> isoleucine [extracellular] + Na+ [cytosol] + valine [cytosol]
   Genes: SLC7A6
   Evidence: PMID 14770309, 14770310 Closed in the default model.

922. MAR05825
   isoleucine [extracellular] + Na+ [extracellular] + threonine [cytosol] -> isoleucine [cytosol] + Na+ [cytosol] + threonine [extracellular]
   Genes: SLC7A6
   Evidence: PMID 14770309, 14770310 Closed in the default model.

923. MAR05796
   isoleucine [cytosol] + Na+ [extracellular] + threonine [extracellular] -> isoleucine [extracellular] + Na+ [cytosol] + threonine [cytosol]
   Genes: SLC7A6
   Evidence: PMID 14770309, 14770310 Closed in the default model.

924. MAR05902
   isoleucine [extracellular] + lysine [cytosol] + Na+ [extracellular] -> isoleucine [cytosol] + lysine [extracellular] + Na+ [cytosol]
   Genes: SLC7A6
   Evidence: PMID 14770309, 14770310 Closed in the default model.

925. MAR05922
   isoleucine [cytosol] + lysine [extracellular] -> isoleucine [extracellular] + lysine [cytosol]
   Genes: SLC7A9 and SLC7A6 and SLC3A1
   Evidence: PMID 14770309, 14770310 Closed in the default model.

926. MAR05904
   isoleucine [extracellular] + Na+ [extracellular] + ornithine [cytosol] -> isoleucine [cytosol] + Na+ [cytosol] + ornithine [extracellular]
   Genes: SLC7A6
   Evidence: PMID 14770309, 14770310 Closed in the default model.

927. MAR05954
   isoleucine [cytosol] + ornithine [extracellular] -> isoleucine [extracellular] + ornithine [cytosol]
   Genes: SLC7A9 and SLC7A6 and SLC3A1
   Evidence: PMID 14770309, 14770310 Closed in the default model.

928. MAR09594
   chloride [extracellular] + isoleucine [extracellular] + 2 Na+ [extracellular] -> chloride [cytosol] + isoleucine [cytosol] + 2 Na+ [cytosol]
   Genes: SLC6A9 or SLC6A14 Closed in the default model.

929. MAR05107
   isoleucine [cytosol] + H+ [inner mitochondria] -> H+ [mitochondria] + isoleucine [mitochondria] Closed in the default model.

930. Transport of Isoleucine, Mitochondrial (MAR01464), EC 1.1.1.42
   isoleucine [cytosol] <-> isoleucine [mitochondria]
   Evidence: PMID 11004451

931. Iso-Leucine Transport by B0At3 (MAR09891)
   chloride [extracellular] + isoleucine [extracellular] + Na+ [extracellular] -> chloride [cytosol] + isoleucine [cytosol] + Na+ [cytosol]
   Genes: CLTRN and SLC6A18 Closed in the default model.

932. MAR05854
   Na+ [extracellular] + ornithine [cytosol] + tryptophan [extracellular] -> Na+ [cytosol] + ornithine [extracellular] + tryptophan [cytosol]
   Genes: SLC7A6
   Evidence: PMID 14770309, 14770310 Closed in the default model.

933. MAR05942
   ornithine [extracellular] + serine [cytosol] -> ornithine [cytosol] + serine [extracellular]
   Genes: SLC7A9 and SLC7A6 and SLC3A1
   Evidence: PMID 14770309, 14770310 Closed in the default model.

934. MAR05859
   Na+ [extracellular] + ornithine [cytosol] + phenylalanine [extracellular] -> Na+ [cytosol] + ornithine [extracellular] + phenylalanine [cytosol]
   Genes: SLC7A6
   Evidence: PMID 14770309, 14770310 Closed in the default model.

935. MAR05943
   methionine [cytosol] + ornithine [extracellular] -> methionine [extracellular] + ornithine [cytosol]
   Genes: SLC7A9 and SLC7A6 and SLC3A1
   Evidence: PMID 14770309, 14770310 Closed in the default model.

936. MAR05650
   methionine [extracellular] + Na+ [extracellular] + serine [cytosol] -> methionine [cytosol] + Na+ [cytosol] + serine [extracellular]
   Genes: SLC7A6 or SLC7A5
   Evidence: PMID 14770309, 14770310

937. MAR05635
   methionine [cytosol] + Na+ [extracellular] + serine [extracellular] -> methionine [extracellular] + Na+ [cytosol] + serine [cytosol]
   Genes: SLC7A6 or SLC7A5
   Evidence: PMID 14770309, 14770310

938. MAR05651
   methionine [extracellular] + Na+ [extracellular] + tryptophan [cytosol] -> methionine [cytosol] + Na+ [cytosol] + tryptophan [extracellular]
   Genes: SLC7A6 or SLC7A5
   Evidence: PMID 14770309, 14770310

939. MAR05666
   methionine [cytosol] + Na+ [extracellular] + tryptophan [extracellular] -> methionine [extracellular] + Na+ [cytosol] + tryptophan [cytosol]
   Genes: SLC7A6 or SLC7A5
   Evidence: PMID 14770309, 14770310

940. MAR05652
   methionine [extracellular] + Na+ [extracellular] + phenylalanine [cytosol] -> methionine [cytosol] + Na+ [cytosol] + phenylalanine [extracellular]
   Genes: SLC7A6 or SLC7A5
   Evidence: PMID 14770309, 14770310

941. MAR05681
   methionine [cytosol] + Na+ [extracellular] + phenylalanine [extracellular] -> methionine [extracellular] + Na+ [cytosol] + phenylalanine [cytosol]
   Genes: SLC7A6
   Evidence: PMID 14770309, 14770310 Closed in the default model.

942. MAR05653
   methionine [extracellular] + Na+ [extracellular] + tyrosine [cytosol] -> methionine [cytosol] + Na+ [cytosol] + tyrosine [extracellular]
   Genes: SLC7A6 or SLC7A5
   Evidence: PMID 14770309, 14770310

943. MAR05696
   methionine [cytosol] + Na+ [extracellular] + tyrosine [extracellular] -> methionine [extracellular] + Na+ [cytosol] + tyrosine [cytosol]
   Genes: SLC7A6
   Evidence: PMID 14770309, 14770310 Closed in the default model.

944. MAR05655
   leucine [cytosol] + methionine [extracellular] + Na+ [extracellular] -> leucine [extracellular] + methionine [cytosol] + Na+ [cytosol]
   Genes: SLC7A6 or SLC7A5
   Evidence: PMID 14770309, 14770310

945. MAR05725
   leucine [extracellular] + Na+ [extracellular] + serine [cytosol] -> leucine [cytosol] + Na+ [cytosol] + serine [extracellular]
   Genes: SLC7A6
   Evidence: PMID 14770309, 14770310 Closed in the default model.

946. MAR05640
   leucine [cytosol] + Na+ [extracellular] + serine [extracellular] -> leucine [extracellular] + Na+ [cytosol] + serine [cytosol]
   Genes: SLC7A6 or SLC7A5
   Evidence: PMID 14770309, 14770310

947. MAR05726
   leucine [extracellular] + methionine [cytosol] + Na+ [extracellular] -> leucine [cytosol] + methionine [extracellular] + Na+ [cytosol]
   Genes: SLC7A6
   Evidence: PMID 14770309, 14770310 Closed in the default model.

948. MAR05670
   leucine [cytosol] + Na+ [extracellular] + tryptophan [extracellular] -> leucine [extracellular] + Na+ [cytosol] + tryptophan [cytosol]
   Genes: SLC7A6 or SLC7A5
   Evidence: PMID 14770309, 14770310

949. MAR05727
   leucine [extracellular] + Na+ [extracellular] + tryptophan [cytosol] -> leucine [cytosol] + Na+ [cytosol] + tryptophan [extracellular]
   Genes: SLC7A6
   Evidence: PMID 14770309, 14770310 Closed in the default model.

950. MAR05685
   leucine [cytosol] + Na+ [extracellular] + phenylalanine [extracellular] -> leucine [extracellular] + Na+ [cytosol] + phenylalanine [cytosol]
   Genes: SLC7A6
   Evidence: PMID 14770309, 14770310 Closed in the default model.

951. MAR05728
   leucine [extracellular] + Na+ [extracellular] + phenylalanine [cytosol] -> leucine [cytosol] + Na+ [cytosol] + phenylalanine [extracellular]
   Genes: SLC7A6
   Evidence: PMID 14770309, 14770310 Closed in the default model.

952. MAR05700
   leucine [cytosol] + Na+ [extracellular] + tyrosine [extracellular] -> leucine [extracellular] + Na+ [cytosol] + tyrosine [cytosol]
   Genes: SLC7A6
   Evidence: PMID 14770309, 14770310 Closed in the default model.

953. MAR05729
   leucine [extracellular] + Na+ [extracellular] + tyrosine [cytosol] -> leucine [cytosol] + Na+ [cytosol] + tyrosine [extracellular]
   Genes: SLC7A6
   Evidence: PMID 14770309, 14770310 Closed in the default model.

954. MAR05746
   leucine [cytosol] + Na+ [extracellular] + proline [extracellular] -> leucine [extracellular] + Na+ [cytosol] + proline [cytosol]
   Genes: SLC7A6
   Evidence: PMID 14770309, 14770310 Closed in the default model.

955. MAR05731
   leucine [extracellular] + Na+ [extracellular] + proline [cytosol] -> leucine [cytosol] + Na+ [cytosol] + proline [extracellular]
   Genes: SLC7A6
   Evidence: PMID 14770309, 14770310 Closed in the default model.

956. MAR05776
   leucine [cytosol] + Na+ [extracellular] + valine [extracellular] -> leucine [extracellular] + Na+ [cytosol] + valine [cytosol]
   Genes: SLC7A6
   Evidence: PMID 14770309, 14770310 Closed in the default model.

957. MAR05733
   leucine [extracellular] + Na+ [extracellular] + valine [cytosol] -> leucine [cytosol] + Na+ [cytosol] + valine [extracellular]
   Genes: SLC7A6
   Evidence: PMID 14770309, 14770310 Closed in the default model.

958. MAR05791
   leucine [cytosol] + Na+ [extracellular] + threonine [extracellular] -> leucine [extracellular] + Na+ [cytosol] + threonine [cytosol]
   Genes: SLC7A6
   Evidence: PMID 14770309, 14770310 Closed in the default model.

959. MAR05734
   leucine [extracellular] + Na+ [extracellular] + threonine [cytosol] -> leucine [cytosol] + Na+ [cytosol] + threonine [extracellular]
   Genes: SLC7A6
   Evidence: PMID 14770309, 14770310 Closed in the default model.

960. MAR05916
   leucine [cytosol] + lysine [extracellular] -> leucine [extracellular] + lysine [cytosol]
   Genes: SLC7A9 and SLC7A6 and SLC3A1
   Evidence: PMID 14770309, 14770310 Closed in the default model.

961. MAR05874
   leucine [extracellular] + Na+ [extracellular] + ornithine [cytosol] -> leucine [cytosol] + Na+ [cytosol] + ornithine [extracellular]
   Genes: SLC7A6
   Evidence: PMID 14770309, 14770310 Closed in the default model.

962. MAR05948
   leucine [cytosol] + ornithine [extracellular] -> leucine [extracellular] + ornithine [cytosol]
   Genes: SLC7A9 and SLC7A6 and SLC3A1
   Evidence: PMID 14770309, 14770310 Closed in the default model.

963. MAR09595
   chloride [extracellular] + leucine [extracellular] + 2 Na+ [extracellular] -> chloride [cytosol] + leucine [cytosol] + 2 Na+ [cytosol]
   Genes: SLC6A9 or SLC6A14 Closed in the default model.

964. MAR05109
   leucine [cytosol] + H+ [inner mitochondria] -> H+ [mitochondria] + leucine [mitochondria] Closed in the default model.

965. Transport of L-Leucine, Mitochondrial (MAR01480), EC 1.1.1.28
   leucine [cytosol] <-> leucine [mitochondria]
   Evidence: PMID 11004451

966. Transport of 3, 4-Dihydroxy-L-Phenylalanine by Lat1 in Association with 4F2Hc, Across the Apical Surface of the Membranes (MAR06859)
   L-dopa [extracellular] + leucine [cytosol] -> L-dopa [cytosol] + leucine [extracellular]
   Genes: SLC7A5 and SLC3A2
   Evidence: PMID 19035290, 12634921, 11901210

967. MAR08081
   L-dopa [cytosol] <-> L-dopa [extracellular]
   Genes: SLC16A10

968. Transport of L-Kynurenine (MAR09403), EC 5.1.3.1
   leucine [cytosol] + kynurenine [extracellular] <-> kynurenine [cytosol] + leucine [extracellular]
   Genes: SLC43A1

969. Leucine Transport by B0At3 (MAR09892)
   chloride [extracellular] + leucine [extracellular] + Na+ [extracellular] -> chloride [cytosol] + leucine [cytosol] + Na+ [cytosol]
   Genes: CLTRN and SLC6A18 Closed in the default model.

970. Transport of L-Cystine in Exchange of L-Leucine by B0, +At Transporter (MAR06892)
   cystine [extracellular] + leucine [cytosol] -> cystine [cytosol] + leucine [extracellular]
   Genes: SLC7A9 and SLC3A1
   Evidence: PMID 10958334, 19184091, 18195088, 11546643 Closed in the default model.

971. Transport of 3-O-Methyldopa (MAR10162)
   leucine [cytosol] + 3-O-methyldopa [extracellular] <-> 3-O-methyldopa [cytosol] + leucine [extracellular]
   Evidence: PMID 2095572

972. Transport of 3-Methoxy-Tyrosine into Mitochondrial (MAR11469)
   3-O-methyldopa [cytosol] -> 3-O-methyldopa [mitochondria] Closed in the default model.

973. Hydrolysis of Leucylleucine (MAR07149)
   H2O + Leucylleucine <-> 2 leucine  (cytosol)
   Genes: LAP3
   Evidence: PMID 1908238, 1931152

974. Transport of Methyl-Histidine by System L Transport (Lat1) (MAR09974), EC 3.1.1.4
   leucine [cytosol] + 3-Methylhistidine [extracellular] -> leucine [extracellular] + 3-Methylhistidine [cytosol]
   Evidence: PMID 2506342 Closed in the default model.

975. Transport of Methyl-Histidine by System N Transport (MAR09973), EC 3.1.1.4
   Na+ [cytosol] + 3-Methylhistidine [cytosol] -> Na+ [extracellular] + 3-Methylhistidine [extracellular]
   Evidence: PMID 2506342 Closed in the default model.

976. Transport of Methyl-Histidine by System L Transport (Lat2) (MAR09975), EC 3.1.1.4
   phenylalanine [cytosol] + 3-Methylhistidine [extracellular] <-> phenylalanine [extracellular] + 3-Methylhistidine [cytosol]
   Evidence: PMID 2506342

977. MAR05319
   Na+ [extracellular] + phenylalanine [extracellular] -> Na+ [cytosol] + phenylalanine [cytosol]
   Genes: SLC7A2 or SLC38A1 or SLC38A2 or SLC38A4 or SLC7A1 or SLC7A3 or SLC6A19 or SLC6A14 Closed in the default model.

978. MAR05082
   phenylalanine [cytosol] -> phenylalanine [extracellular]
   Genes: (SLC7A8 and SLC3A2) or SLC7A2 or SLC7A5 or SLC16A10 or SLC36A1 or SLC7A1 or SLC43A1 or SLC7A7 or SLC7A3 or SLC43A2
   Evidence: PMID 12930836, 16288981, 911815, 10049700, 10574970, 11389679, 11557028, 11564694, 12824232, 14574404 Closed in the default model.

979. MAR05502
   phenylalanine [cytosol] + serine [extracellular] <-> phenylalanine [extracellular] + serine [cytosol]
   Genes: SLC7A5
   Evidence: PMID 14770309, 14770310

980. MAR05523
   phenylalanine [cytosol] + tryptophan [extracellular] <-> phenylalanine [extracellular] + tryptophan [cytosol]
   Genes: SLC7A5
   Evidence: PMID 14770309, 14770310

981. MAR05533
   phenylalanine [cytosol] + tyrosine [extracellular] <-> phenylalanine [extracellular] + tyrosine [cytosol]
   Genes: SLC7A5 or ABCA1
   Evidence: PMID 14770309, 14770310

982. MAR05536
   phenylalanine [cytosol] + proline [extracellular] <-> phenylalanine [extracellular] + proline [cytosol]
   Genes: SLC7A5 or ABCA1
   Evidence: PMID 14770309, 14770310

983. MAR05538
   phenylalanine [cytosol] + valine [extracellular] <-> phenylalanine [extracellular] + valine [cytosol]
   Genes: SLC7A5 or ABCA1
   Evidence: PMID 14770309, 14770310

984. MAR05539
   phenylalanine [cytosol] + threonine [extracellular] <-> phenylalanine [extracellular] + threonine [cytosol]
   Genes: SLC7A5 or ABCA1
   Evidence: PMID 14770309, 14770310

985. MAR05680
   Na+ [extracellular] + phenylalanine [extracellular] + serine [cytosol] -> Na+ [cytosol] + phenylalanine [cytosol] + serine [extracellular]
   Genes: SLC7A6
   Evidence: PMID 14770309, 14770310 Closed in the default model.

986. MAR05637
   Na+ [extracellular] + phenylalanine [cytosol] + serine [extracellular] -> Na+ [cytosol] + phenylalanine [extracellular] + serine [cytosol]
   Genes: SLC7A6 or SLC7A5
   Evidence: PMID 14770309, 14770310

987. MAR05682
   Na+ [extracellular] + phenylalanine [extracellular] + tryptophan [cytosol] -> Na+ [cytosol] + phenylalanine [cytosol] + tryptophan [extracellular]
   Genes: SLC7A6
   Evidence: PMID 14770309, 14770310 Closed in the default model.

988. MAR05667
   Na+ [extracellular] + phenylalanine [cytosol] + tryptophan [extracellular] -> Na+ [cytosol] + phenylalanine [extracellular] + tryptophan [cytosol]
   Genes: SLC7A6 or SLC7A5
   Evidence: PMID 14770309, 14770310

989. MAR05683
   Na+ [extracellular] + phenylalanine [extracellular] + tyrosine [cytosol] -> Na+ [cytosol] + phenylalanine [cytosol] + tyrosine [extracellular]
   Genes: SLC7A6
   Evidence: PMID 14770309, 14770310 Closed in the default model.

990. MAR05698
   Na+ [extracellular] + phenylalanine [cytosol] + tyrosine [extracellular] -> Na+ [cytosol] + phenylalanine [extracellular] + tyrosine [cytosol]
   Genes: SLC7A6
   Evidence: PMID 14770309, 14770310 Closed in the default model.

991. MAR05686
   Na+ [extracellular] + phenylalanine [extracellular] + proline [cytosol] -> Na+ [cytosol] + phenylalanine [cytosol] + proline [extracellular]
   Genes: SLC7A6
   Evidence: PMID 14770309, 14770310 Closed in the default model.

992. MAR05743
   Na+ [extracellular] + phenylalanine [cytosol] + proline [extracellular] -> Na+ [cytosol] + phenylalanine [extracellular] + proline [cytosol]
   Genes: SLC7A6
   Evidence: PMID 14770309, 14770310 Closed in the default model.

993. MAR05688
   Na+ [extracellular] + phenylalanine [extracellular] + valine [cytosol] -> Na+ [cytosol] + phenylalanine [cytosol] + valine [extracellular]
   Genes: SLC7A6
   Evidence: PMID 14770309, 14770310 Closed in the default model.

994. MAR05773
   Na+ [extracellular] + phenylalanine [cytosol] + valine [extracellular] -> Na+ [cytosol] + phenylalanine [extracellular] + valine [cytosol]
   Genes: SLC7A6
   Evidence: PMID 14770309, 14770310 Closed in the default model.

995. MAR05689
   Na+ [extracellular] + phenylalanine [extracellular] + threonine [cytosol] -> Na+ [cytosol] + phenylalanine [cytosol] + threonine [extracellular]
   Genes: SLC7A6
   Evidence: PMID 14770309, 14770310 Closed in the default model.

996. MAR05788
   Na+ [extracellular] + phenylalanine [cytosol] + threonine [extracellular] -> Na+ [cytosol] + phenylalanine [extracellular] + threonine [cytosol]
   Genes: SLC7A6
   Evidence: PMID 14770309, 14770310 Closed in the default model.

997. Transport of L-Phenylalanine by Atb0 Transporter (MAR07179)
   chloride [extracellular] + 2 Na+ [extracellular] + phenylalanine [extracellular] -> chloride [cytosol] + 2 Na+ [cytosol] + phenylalanine [cytosol]
   Genes: SLC6A14
   Evidence: PMID 18195088 Closed in the default model.

998. MAR05945
   ornithine [extracellular] + phenylalanine [cytosol] -> ornithine [cytosol] + phenylalanine [extracellular]
   Genes: SLC7A9 and SLC7A6 and SLC3A1
   Evidence: PMID 14770309, 14770310 Closed in the default model.

999. MAR05864
   Na+ [extracellular] + ornithine [cytosol] + tyrosine [extracellular] -> Na+ [cytosol] + ornithine [extracellular] + tyrosine [cytosol]
   Genes: SLC7A6
   Evidence: PMID 14770309, 14770310 Closed in the default model.

1000. MAR05944
   ornithine [extracellular] + tryptophan [cytosol] -> ornithine [cytosol] + tryptophan [extracellular]
   Genes: SLC7A9 and SLC7A6 and SLC3A1
   Evidence: PMID 14770309, 14770310 Closed in the default model.

1001. MAR05879
   Na+ [extracellular] + ornithine [cytosol] + proline [extracellular] -> Na+ [cytosol] + ornithine [extracellular] + proline [cytosol]
   Genes: SLC7A6
   Evidence: PMID 14770309, 14770310 Closed in the default model.

1002. MAR05946
   ornithine [extracellular] + tyrosine [cytosol] -> ornithine [cytosol] + tyrosine [extracellular]
   Genes: SLC7A9 and SLC7A6 and SLC3A1
   Evidence: PMID 14770309, 14770310 Closed in the default model.

1003. MAR05889
   Na+ [extracellular] + ornithine [cytosol] + valine [extracellular] -> Na+ [cytosol] + ornithine [extracellular] + valine [cytosol]
   Genes: SLC7A6
   Evidence: PMID 14770309, 14770310 Closed in the default model.

1004. MAR05949
   ornithine [extracellular] + proline [cytosol] -> ornithine [cytosol] + proline [extracellular]
   Genes: SLC7A9 and SLC7A6 and SLC3A1
   Evidence: PMID 14770309, 14770310 Closed in the default model.

1005. MAR05894
   Na+ [extracellular] + ornithine [cytosol] + threonine [extracellular] -> Na+ [cytosol] + ornithine [extracellular] + threonine [cytosol]
   Genes: SLC7A6
   Evidence: PMID 14770309, 14770310 Closed in the default model.

1006. MAR05951
   ornithine [extracellular] + valine [cytosol] -> ornithine [cytosol] + valine [extracellular]
   Genes: SLC7A9 and SLC7A6 and SLC3A1
   Evidence: PMID 14770309, 14770310 Closed in the default model.

1007. MAR06301
   lysine [mitochondria] + ornithine [cytosol] + H+ [inner mitochondria] -> H+ [mitochondria] + lysine [cytosol] + ornithine [mitochondria]
   Genes: SLC25A15 or SLC25A2
   Evidence: PMID 14598172

1008. MAR05877
   lysine [cytosol] + Na+ [extracellular] + proline [extracellular] -> lysine [extracellular] + Na+ [cytosol] + proline [cytosol]
   Genes: SLC7A6
   Evidence: PMID 14770309, 14770310 Closed in the default model.

1009. MAR05917
   lysine [extracellular] + proline [cytosol] -> lysine [cytosol] + proline [extracellular]
   Genes: SLC7A9 and SLC7A6 and SLC3A1
   Evidence: PMID 14770309, 14770310 Closed in the default model.

1010. MAR05887
   lysine [cytosol] + Na+ [extracellular] + valine [extracellular] -> lysine [extracellular] + Na+ [cytosol] + valine [cytosol]
   Genes: SLC7A6
   Evidence: PMID 14770309, 14770310 Closed in the default model.

1011. MAR05919
   lysine [extracellular] + valine [cytosol] -> lysine [cytosol] + valine [extracellular]
   Genes: SLC7A9 and SLC7A6 and SLC3A1
   Evidence: PMID 14770309, 14770310 Closed in the default model.

1012. MAR05892
   lysine [cytosol] + Na+ [extracellular] + threonine [extracellular] -> lysine [extracellular] + Na+ [cytosol] + threonine [cytosol]
   Genes: SLC7A6
   Evidence: PMID 14770309, 14770310 Closed in the default model.

1013. MAR05920
   lysine [extracellular] + threonine [cytosol] -> lysine [cytosol] + threonine [extracellular]
   Genes: SLC7A9 and SLC7A6 and SLC3A1
   Evidence: PMID 14770309, 14770310 Closed in the default model.

1014. MAR06302
   lysine [cytosol] + ornithine [mitochondria] + H+ [inner mitochondria] -> H+ [mitochondria] + lysine [mitochondria] + ornithine [cytosol]
   Genes: SLC25A15 or SLC25A2
   Evidence: PMID 14598172

1015. MAR06321
   H+ [cytosol] + lysine [mitochondria] -> H+ [mitochondria] + lysine [cytosol]
   Genes: SLC25A15 or SLC25A2
   Evidence: PMID 14598172, 8132483

1016. MAR08016
   lysine [cytosol] -> lysine [peroxisome]

1017. MAR08918
   lysine [cytosol] <-> lysine [nucleus]

1018. MAR05091
   threonine [extracellular] -> threonine [cytosol]
   Genes: (SLC7A8 and SLC3A2) or SLC7A2 or SLC7A5 or SLC36A1 or SLC7A10 or SLC7A1 or SLC43A1 or SLC7A7 or SLC7A3 or SLC43A2
   Evidence: PMID 12930836, 16288981, 911815, 10049700, 10574970, 11389679, 11557028, 11564694, 12824232, 14574404 Closed in the default model.